bg11-EX_photon_e:95.61-control_28Context_Model (extrevaro/e-merlin): Glycerophospholipid metabolism
Organism: an organism or community that the file does not name
25 reactions and 7 genes.
The model file names no subsystems; reactions are grouped by the subsystem or pathway that their identifiers have in BiGG, VMH, KEGG or MetaCyc, so a group may be only a fragment of its pathway.

1. Glycerol 3 phosphate dehydrogenase  NAD (G3PD1ir), EC 1.1.1.8, 1.1.1.94
   H+ + NADH + Dihydroxyacetone phosphate <-> NAD+ + Glycerol 3-phosphate  (cytosol)
   Genes: SGL_RS04330

2. Glycerol-3-phosphate acyltransferase (C16:0) (G3PAT160), EC 2.3.1.15
   Palmitoyl-ACP (n-C16:0ACP) + Glycerol 3-phosphate -> Acyl carrier protein + 1-hexadecanoyl-sn-glycerol 3-phosphate  (cytosol)
   Genes: SGL_RS04070 or SGL_RS09225

3. 1-hexadecanoyl-sn-glycerol 3-phosphate O-acyltransferase (n-C16:0) (AGPAT160), EC 2.3.1.51
   Palmitoyl-ACP (n-C16:0ACP) + 1-hexadecanoyl-sn-glycerol 3-phosphate -> Acyl carrier protein + 1,2-dihexadecanoyl-sn-glycerol 3-phosphate  (cytosol)
   Genes: SGL_RS12400

4. CDP-diacylglycerol synthetase (n-C16:0) (DASYN160), EC 2.7.7.41
   H+ + 1,2-dihexadecanoyl-sn-glycerol 3-phosphate + CTP C9H12N3O14P3 -> Diphosphate + CDP-1,2-dihexadecanoylglycerol  (cytosol)
   Genes: SGL_RS07110

5. Phosphatidylglycerol synthase (n-C16:0) (PGSA160), EC 2.7.8.5
   CDP-1,2-dihexadecanoylglycerol + Glycerol 3-phosphate -> H+ + CMP C9H12N3O8P + Phosphatidylglycerophosphate (dihexadecanoyl, n-C16:0)  (cytosol)
   Genes: SGL_RS11680

6. Phosphatidylglycerol phosphate phosphatase (n-C16:0) (PGPP160), EC 3.1.3.27
   H2O + Phosphatidylglycerophosphate (dihexadecanoyl, n-C16:0) -> Phosphate + Phosphatidylglycerol (dihexadecanoyl, n-C16:0)  (cytosol)

7. Phosphatidate phosphatase (n-C16:0) (PAPA160), EC 3.1.3.4
   H2O + 1,2-dihexadecanoyl-sn-glycerol 3-phosphate -> Phosphate + 1,2-Diacyl-sn-glycerol (dihexadecanoyl, n-C16:0)  (cytosol)
   Genes: SGL_RS14980

8. Glycerol-3-phosphate acyltransferase (C16:1) (G3PAT161), EC 2.3.1.15
   Cis-hexadec-9-enoyl-[acyl-carrier protein] (n-C16:1) + Glycerol 3-phosphate -> Acyl carrier protein + 1-hexadec-9-enoyl-sn-glycerol 3-phosphate  (cytosol)
   Genes: SGL_RS04070 or SGL_RS09225

9. 1-hexadec-7-enoyl-sn-glycerol 3-phosphate O-acyltransferase (n-C16:1) (AGPAT161), EC 2.3.1.51
   Cis-hexadec-9-enoyl-[acyl-carrier protein] (n-C16:1) + 1-hexadec-9-enoyl-sn-glycerol 3-phosphate -> Acyl carrier protein + 1,2-dihexadec-9-enoyl-sn-glycerol 3-phosphate  (cytosol)
   Genes: SGL_RS12400

10. CDP-diacylglycerol synthetase (n-C16:1) (DASYN161), EC 2.7.7.41
   H+ + 1,2-dihexadec-9-enoyl-sn-glycerol 3-phosphate + CTP C9H12N3O14P3 -> Diphosphate + CDP-1,2-dihexadec-9-enoylglycerol  (cytosol)
   Genes: SGL_RS07110

11. Phosphatidylglycerol synthase (n-C16:1) (PGSA161), EC 2.7.8.5
   CDP-1,2-dihexadec-9-enoylglycerol + Glycerol 3-phosphate -> H+ + CMP C9H12N3O8P + Phosphatidylglycerophosphate (dihexadec-9-enoyl, n-C16:1)  (cytosol)
   Genes: SGL_RS11680

12. Phosphatidylglycerol phosphate phosphatase (n-C16:1) (PGPP161), EC 3.1.3.27
   H2O + Phosphatidylglycerophosphate (dihexadec-9-enoyl, n-C16:1) -> Phosphate + Phosphatidylglycerol (dihexadec-9-enoyl, n-C16:1)  (cytosol)

13. Phosphatidate phosphatase (n-C16:1) (PAPA161)
   H2O + 1,2-dihexadec-9-enoyl-sn-glycerol 3-phosphate -> Phosphate + 1,2-Diacyl-sn-glycerol (dihexadec-9-enoyl, n-C16:1)  (cytosol)
   Genes: SGL_RS14980

14. Glycerol-3-phosphate acyltransferase (C18:0) (G3PAT180), EC 2.3.1.15
   Octadecanoyl-ACP (n-C18:0ACP) + Glycerol 3-phosphate -> Acyl carrier protein + 1-octadecanoyl-sn-glycerol 3-phosphate  (cytosol)
   Genes: SGL_RS04070 or SGL_RS09225

15. 1-octadecanoyl-sn-glycerol 3-phosphate O-acyltransferase (n-C18:0) (AGPAT180), EC 2.3.1.51
   1-octadecanoyl-sn-glycerol 3-phosphate + Octadecanoyl-ACP (n-C18:0ACP) -> Acyl carrier protein + 1,2-dioctadecanoyl-sn-glycerol 3-phosphate  (cytosol)
   Genes: SGL_RS12400

16. CDP-diacylglycerol synthetase (n-C18:0) (DASYN180), EC 2.7.7.41
   H+ + 1,2-dioctadecanoyl-sn-glycerol 3-phosphate + CTP C9H12N3O14P3 -> Diphosphate + CDP-1,2-dioctadecanoylglycerol  (cytosol)
   Genes: SGL_RS07110

17. Phosphatidylglycerol synthase (n-C18:0) (PGSA180), EC 2.7.8.5
   CDP-1,2-dioctadecanoylglycerol + Glycerol 3-phosphate -> H+ + CMP C9H12N3O8P + Phosphatidylglycerophosphate (dioctadecanoyl, n-C18:0)  (cytosol)
   Genes: SGL_RS11680

18. Phosphatidylglycerol phosphate phosphatase (n-C18:0) (PGPP180), EC 3.1.3.27
   H2O + Phosphatidylglycerophosphate (dioctadecanoyl, n-C18:0) -> Phosphate + Phosphatidylglycerol (dioctadecanoyl, n-C18:0)  (cytosol)

19. Phosphatidate phosphatase (n-C18:0) (PAPA180)
   H2O + 1,2-dioctadecanoyl-sn-glycerol 3-phosphate -> Phosphate + 1,2-Diacyl-sn-glycerol (dioctadecanoyl, n-C18:0)  (cytosol)
   Genes: SGL_RS14980

20. Glycerol-3-phosphate acyltransferase (C18:1) (G3PAT181), EC 2.3.1.15
   Cis-octadec-11-enoyl-[acyl-carrier protein] (n-C18:1) + Glycerol 3-phosphate -> Acyl carrier protein + 1-octadec-11-enoyl-sn-glycerol 3-phosphate  (cytosol)
   Genes: SGL_RS04070 or SGL_RS09225

21. 1-octadec-7-enoyl-sn-glycerol 3-phosphate O-acyltransferase (n-C18:1) (AGPAT181), EC 2.3.1.51
   1-octadec-11-enoyl-sn-glycerol 3-phosphate + Cis-octadec-11-enoyl-[acyl-carrier protein] (n-C18:1) -> Acyl carrier protein + 1,2-dioctadec-11-enoyl-sn-glycerol 3-phosphate  (cytosol)
   Genes: SGL_RS12400

22. CDP-diacylglycerol synthetase (n-C18:1) (DASYN181), EC 2.7.7.41
   H+ + 1,2-dioctadec-11-enoyl-sn-glycerol 3-phosphate + CTP C9H12N3O14P3 -> Diphosphate + CDP-1,2-dioctadec-11-enoylglycerol  (cytosol)
   Genes: SGL_RS07110

23. Phosphatidylglycerol synthase (n-C18:1) (PGSA181), EC 2.7.8.5
   CDP-1,2-dioctadec-11-enoylglycerol + Glycerol 3-phosphate -> H+ + CMP C9H12N3O8P + Phosphatidylglycerophosphate (dioctadec-11-enoyl, n-C18:1)  (cytosol)
   Genes: SGL_RS11680

24. Phosphatidylglycerol phosphate phosphatase (n-C18:1) (PGPP181), EC 3.1.3.27
   H2O + Phosphatidylglycerophosphate (dioctadec-11-enoyl, n-C18:1) -> Phosphate + Phosphatidylglycerol (dioctadec-11-enoyl, n-C18:1)  (cytosol)

25. Phosphatidate phosphatase (n-C18:1) (PAPA181)
   H2O + 1,2-dioctadec-11-enoyl-sn-glycerol 3-phosphate -> Phosphate + 1,2-Diacyl-sn-glycerol (dioctadec-11-enoyl, n-C18:1)  (cytosol)
   Genes: SGL_RS14980

Genes: SGL_RS12400, SGL_RS04070, SGL_RS09225, SGL_RS07110, SGL_RS04330, SGL_RS14980, SGL_RS11680